Path2Models BMID000000142388: Reactions with no subsystem (part 3 of 3)
Organism: Chlamydia trachomatis E/Bour
364 reactions and 152 genes.

- pyruvate + 3'-phospho-L-histidine <-> a [protein]-L-histidine + phosphoenolpyruvate in the intracellular. MNXR61613_i (EC 2.7.3.9), encoded by MetaCyc_GJU4_355_MONOMER.
- beta-D-glucose 1-phosphate(2-) <-> alpha-D-glucose 1-phosphate(2-) in the intracellular. MNXR37313_i, no gene assigned.
- phosphate + alpha-D-glucose <-> alpha-D-glucose 1-phosphate(2-) + alpha-D-glucose in the intracellular. MNXR63885_i (EC 2.4.1.1), encoded by MetaCyc_GJU4_262_MONOMER.
- alpha-D-glucose <-> glycogen in the intracellular. MNXR61970_i (EC 2.4.1.18), encoded by MetaCyc_GJU4_924_MONOMER.
- alpha-maltotetraose + alpha-D-glucose 1-phosphate(2-) <-> glycogen + phosphate in the intracellular. MNXR37145_i (EC 2.4.1.1), encoded by MetaCyc_GJU4_262_MONOMER.
- limit dextrin + alpha-D-glucose 1-phosphate(2-) <-> glycogen + phosphate in the intracellular. MNXR61973_i (EC 2.4.1.1), encoded by MetaCyc_GJU4_262_MONOMER.
- a long-linear glucan + alpha-D-glucose <-> a short glucan in the intracellular. MNXR22483_i (EC 2.4.1.25), encoded by MetaCyc_GJU4_91_MONOMER.
- linear maltodextrin + alpha-D-glucose <-> linear maltodextrin + beta-maltose in the intracellular. MNXR62566_i (EC 2.4.1.25), encoded by MetaCyc_GJU4_91_MONOMER.
- linear maltodextrin + phosphate <-> linear maltodextrin + alpha-D-glucose 1-phosphate(2-) in the intracellular. 1,4-alpha-D-Glucan:orthophosphate alpha-D-glucosyltransferase (EC 2.4.1.1), encoded by MetaCyc_GJU4_262_MONOMER. KEGG R01821, R06050.
- a linear malto-oligosaccharide + phosphate <-> a linear malto-oligosaccharide + alpha-D-glucose 1-phosphate(2-) in the intracellular. MNXR37560_i (EC 2.4.1.1), encoded by MetaCyc_GJU4_262_MONOMER.
- alpha-maltotriose + alpha-D-glucose 1-phosphate(2-) <-> alpha-maltotetraose + phosphate in the intracellular. MNXR39737_i (EC 2.4.1.1), encoded by MetaCyc_GJU4_262_MONOMER.
- beta-D-glucose + alpha-maltotetraose <-> alpha-maltotriose + beta-maltose in the intracellular. MNXR39730_i (EC 2.4.1.25), encoded by MetaCyc_GJU4_91_MONOMER.
- beta-D-glucose + alpha-maltoheptaose <-> alpha-maltohexaose + beta-maltose in the intracellular. MNXR39733_i, encoded by MetaCyc_GJU4_91_MONOMER.
- H2O + alpha-maltotriose <-> beta-maltose + alpha-D-glucose in the intracellular. MNXR39720_i (EC 3.2.1.20), no gene assigned.
- ADP + alpha-D-glucose <-> ADP-D-glucose + alpha-D-glucose in the intracellular. MNXR61972_i (EC 2.4.1.21), encoded by MetaCyc_GJU4_848_MONOMER.
- alpha-maltotriose + glucan <-> D-glucopyranose + glucan in the intracellular. MNXR62592_i (EC 2.4.1.25), encoded by MetaCyc_GJU4_91_MONOMER.
- H2O + limit dextrin <-> alpha-maltotetraose + a debranched limit dextrin in the intracellular. MNXR63884_i (EC 3.2.1.33), encoded by MetaCyc_GJU4_45_MONOMER.
- alpha-D-glucose 1-phosphate(2-) <-> a debranched limit dextrin + phosphate in the intracellular. MNXR37839_i (EC 2.4.1.1), encoded by MetaCyc_GJU4_262_MONOMER.
- beta-D-glucose + a debranched limit dextrin <-> a limit dextrin with short branches + H2O in the intracellular. MNXR19762_i (EC 3.2.1.33), no gene assigned.
- limit dextrin <-> a limit dextrin with short branches in the intracellular. MNXR63669_i (EC 2.4.1.25), encoded by MetaCyc_GJU4_91_MONOMER.
- a long-linear glucan + phosphate <-> a long-linear glucan + alpha-D-glucose 1-phosphate(2-) in the intracellular. MNXR37629_i (EC 2.4.1.1), encoded by MetaCyc_GJU4_262_MONOMER.
- beta-D-ribose <-> aldehydo-D-ribose in the intracellular. MNXR24255_i, no gene assigned.
- H2O + cytidine <-> aldehydo-D-ribose + cytosine in the intracellular. MNXR5507_i (EC 3.2.2.-), no gene assigned.
- H2O + uridine <-> uracil + aldehydo-D-ribose in the intracellular. MNXR6175_i (EC 3.2.2.3), no gene assigned.
- uracil + an AP(apurinic or apyrimidinic) site created by glycosylic bond cleavage <-> a DNA with uracil in the intracellular. MNXR24137_i (EC 3.2.2.27), encoded by MetaCyc_GJU4_640_MONOMER.
- acetoacetate + butanoyl-CoA <-> butyrate + acetoacetyl-CoA in the intracellular. MNXR61623_i (EC 2.8.3.9), no gene assigned.
- a ThiI sulfur-carrier protein + AMP + a thiocarboxy-adenylated-[ThiS-Protein] <-> a [ThiI sulfur-carrier protein]-S-sulfanylcysteine + a carboxy-adenylated-[ThiS sulfur-carrier protein] in the intracellular. MNXR24016_i, no gene assigned.
- L-cysteine zwitterion + a [ThiI sulfur-carrier protein]-L-cysteine <-> a [ThiI sulfur-carrier protein]-S-sulfanylcysteine + L-alanine zwitterion in the intracellular. MNXR49832_i (EC 2.8.1.7), encoded by MetaCyc_GJU4_272_MONOMER or MetaCyc_GJU4_727_MONOMER or MetaCyc_GJU4_762_MONOMER.
- L-cysteine zwitterion + an L-cysteine desulfurase <-> L-alanine zwitterion + an [L-cysteine desulfurase]-S-sulfanyl-L-cysteine in the intracellular. MNXR24160_i (EC 2.8.1.7), encoded by MetaCyc_GJU4_272_MONOMER or MetaCyc_GJU4_727_MONOMER or MetaCyc_GJU4_762_MONOMER.
- an L-cysteine desulfurase + S-sulfanyl-[acceptor] <-> an [L-cysteine desulfurase]-S-sulfanyl-L-cysteine + a sulfur acceptor in the intracellular. MNXR49618_i, encoded by MetaCyc_GJU4_272_MONOMER or MetaCyc_GJU4_727_MONOMER or MetaCyc_GJU4_762_MONOMER.
- AMP + an L-cysteine desulfurase + a thiocarboxy-adenylated-[ThiS-Protein] <-> an [L-cysteine desulfurase]-S-sulfanyl-L-cysteine + a carboxy-adenylated-[ThiS sulfur-carrier protein] in the intracellular. MNXR22265_i, no gene assigned.
- H(+) + L-cysteine zwitterion + a sulfur acceptor <-> L-alanine zwitterion + S-sulfanyl-[acceptor] in the intracellular. MNXR62633_i (EC 2.8.1.7), encoded by MetaCyc_GJU4_272_MONOMER or MetaCyc_GJU4_727_MONOMER or MetaCyc_GJU4_762_MONOMER.
- a tRNA pseudouridine38-40 <-> a tRNA uridine38-40 in the intracellular. MNXR48354_i (EC 5.4.99.12), encoded by MetaCyc_GJU4_98_MONOMER or MetaCyc_GJU4_110_MONOMER or MetaCyc_GJU4_491_MONOMER.
- AMP + RNase II substrate with no poly-A tail <-> RNase II poly-A substrate mRNA in the intracellular. MNXR24324_i (EC 3.1.13.1), encoded by MetaCyc_GJU4_366_MONOMER or MetaCyc_GJU4_419_MONOMER.
- H2O + formyl-L-methionyl peptide <-> H(+) + formate + methionyl peptide in the intracellular. Formyl-L-methionyl peptide amidohydrolase (EC 3.5.1.88), encoded by MetaCyc_GJU4_373_MONOMER. KEGG R05635.
- H2O + GTP <-> H(+) + formate + 7,8-dihydroneopterin 3'-triphosphate(4-) in the intracellular. GTP 7,8-8,9-dihydrolase (EC 3.5.4.16), encoded by MetaCyc_GJU4_646_MONOMER. KEGG R00424.
- H2O + a O-sialoglycoprotein <-> a peptide in the intracellular. MNXR61809_i (EC 3.4.24.57), encoded by MetaCyc_GJU4_206_MONOMER or MetaCyc_GJU4_363_MONOMER.
- H2O + a protein with N-terminal methionine <-> L-methionine zwitterion + a peptide in the intracellular. MNXR61744_i (EC 3.4.11.18), encoded by MetaCyc_GJU4_907_MONOMER.
- protein polypeptide chain <-> a peptide in the intracellular. MNXR61742_i (EC 3.4.11.15, 3.4.11.20, 3.4.11.21, 3.4.11.3, 3.4.11.6, 3.4.18.1, 3.4.21.-, 3.4.21.1, 3.4.21.10, 3.4.21.100, 3.4.21.102, 3.4.21.103, 3.4.21.106, 3.4.21.107, 3.4.21.108, 3.4.21.109, 3.4.21.112, 3.4.21.117, 3.4.21.118, 3.4.21.12, 3.4.21.19, 3.4.21.2, 3.4.21.20, 3.4.21.25, 3.4.21.26, 3.4.21.3, 3.4.21.34, 3.4.21.35, 3.4.21.36, 3.4.21.37, 3.4.21.39, 3.4.21.4, 3.4.21.48, 3.4.21.49, 3.4.21.50, 3.4.21.53, 3.4.21.57, 3.4.21.59, 3.4.21.61, 3.4.21.62, 3.4.21.63, 3.4.21.64, 3.4.21.65, 3.4.21.66, 3.4.21.67, 3.4.21.70, 3.4.21.71, 3.4.21.76, 3.4.21.78, 3.4.21.79, 3.4.21.80, 3.4.21.81, 3.4.21.82, 3.4.21.90, 3.4.21.91, 3.4.21.92, 3.4.21.93, 3.4.21.94, 3.4.21.96, 3.4.21.97, 3.4.21.99, 3.4.22.1, 3.4.22.10, 3.4.22.15, 3.4.22.16, 3.4.22.2, 3.4.22.25, 3.4.22.27, 3.4.22.3, 3.4.22.30, 3.4.22.31, 3.4.22.32, 3.4.22.33, 3.4.22.34, 3.4.22.35, 3.4.22.37, 3.4.22.38, 3.4.22.39, 3.4.22.41, 3.4.22.42, 3.4.22.43, 3.4.22.44, 3.4.22.46, 3.4.22.47, 3.4.22.48, 3.4.22.50, 3.4.22.51, 3.4.22.52, 3.4.22.6, 3.4.22.67, 3.4.22.7, 3.4.22.8, 3.4.23.1, 3.4.23.12, 3.4.23.16, 3.4.23.18, 3.4.23.19, 3.4.23.2, 3.4.23.20, 3.4.23.21, 3.4.23.22, 3.4.23.23, 3.4.23.24, 3.4.23.25, 3.4.23.26, 3.4.23.28, 3.4.23.29, 3.4.23.3, 3.4.23.30, 3.4.23.31, 3.4.23.32, 3.4.23.34, 3.4.23.40, 3.4.23.41, 3.4.23.42, 3.4.23.44, 3.4.23.47, 3.4.23.49, 3.4.23.5, 3.4.24.1, 3.4.24.11, 3.4.24.12, 3.4.24.15, 3.4.24.17, 3.4.24.18, 3.4.24.20, 3.4.24.21, 3.4.24.22, 3.4.24.23, 3.4.24.24, 3.4.24.25, 3.4.24.26, 3.4.24.27, 3.4.24.28, 3.4.24.29, 3.4.24.30, 3.4.24.31, 3.4.24.33, 3.4.24.34, 3.4.24.35, 3.4.24.36, 3.4.24.37, 3.4.24.38, 3.4.24.39, 3.4.24.40, 3.4.24.41, 3.4.24.42, 3.4.24.43, 3.4.24.44, 3.4.24.45, 3.4.24.46, 3.4.24.47, 3.4.24.48, 3.4.24.49, 3.4.24.50, 3.4.24.51, 3.4.24.52, 3.4.24.53, 3.4.24.54, 3.4.24.6, 3.4.24.60, 3.4.24.61, 3.4.24.62, 3.4.24.63, 3.4.24.65, 3.4.24.66, 3.4.24.67, 3.4.24.69, 3.4.24.72, 3.4.24.73, 3.4.24.74, 3.4.24.78, 3.4.24.81, 3.4.24.83, 3.4.24.85, 3.4.25.1, 5.3.4.1), encoded by MetaCyc_GJU4_76_MONOMER or MetaCyc_GJU4_300_MONOMER or MetaCyc_GJU4_746_MONOMER or MetaCyc_GJU4_857_MONOMER or MetaCyc_GJU4_876_MONOMER or MetaCyc_GJU4_364_MONOMER or MetaCyc_GJU4_829_MONOMER.
- H2O + protein polypeptide chain <-> an L-amino acid + a peptide in the intracellular. MNXR61741_i (EC 3.4.11.-, 3.4.11.13, 3.4.11.22, 3.4.11.23), encoded by MetaCyc_GJU4_48_MONOMER.
- L-proline + an L-amino acid <-> a dipeptide with proline at carboxy terminal + H2O in the intracellular. MNXR36926_i (EC 3.4.13.9), encoded by MetaCyc_GJU4_605_MONOMER.
- H2O + a peptide <-> an L-amino acid + a peptide in the intracellular. MNXR61739_i (EC 3.4.11.1, 3.4.11.14, 3.4.11.16, 3.4.11.9, 3.4.16.5, 3.4.17.1, 3.4.17.18, 3.4.17.19), encoded by MetaCyc_GJU4_48_MONOMER.
- H2O + a peptide with a leader sequence <-> a leader sequence + a peptide in the intracellular. MNXR61786_i (EC 3.4.21.89), encoded by MetaCyc_GJU4_21_MONOMER.
- H2O + protein polypeptide chain <-> a peptide in the intracellular. MNXR61807_i (EC 3.4.24.-, 3.4.24.55, 3.4.24.76, 3.4.24.77), encoded by MetaCyc_GJU4_76_MONOMER or MetaCyc_GJU4_857_MONOMER.
- oligopeptide <-> a peptide in the intracellular. MNXR61783_i (EC 3.4.21.83, 3.4.24.16, 3.4.24.70), encoded by MetaCyc_GJU4_76_MONOMER or MetaCyc_GJU4_857_MONOMER.
- H2O + peptidoglycan <-> N-acetylmuramate + a peptide in the intracellular. MNXR61806_i (EC 3.4.24.32, 3.5.1.28), encoded by MetaCyc_GJU4_282_MONOMER.
- GlcNAc-1,6-anhMurNAc-L-Ala-γ-D-Glu-DAP-D-Ala + H2O <-> N-acetyl-β-D-glucosamine(anhydrous)-N-acetylmuramate + L-alanyl-gamma-D-glutamyl-meso-diaminopimelate-D-alanine in the intracellular. MNXR24228_i (EC 3.5.1.28), encoded by MetaCyc_GJU4_282_MONOMER.
- a DNA segment <-> a DNA segment in reverse orientation in the intracellular. MNXR24194_i (EC 5.99.1.-), encoded by MetaCyc_GJU4_685_MONOMER or MetaCyc_GJU4_922_MONOMER.
- 4 H2O + 2 a peptidoglycan dimer (mycobacteria) <-> H(+) + a peptidoglycan with D,D cross-links (mycobacteria) + 4 D-alanine zwitterion + ω, mono-trans,octa-cis-decaprenyl diphosphate in the intracellular. MNXR21182_i, no gene assigned.
- H(+) + ω, mono-trans,octa-cis-decaprenyl diphosphate + a peptidoglycan dimer (mycobacteria) <-> 2 N-acetylglucosamine--N-acetylmuramyl-(pentapeptide) pyrophosphoryl-decaprenol in the intracellular. MNXR21372_i (EC 2.4.1.-), no gene assigned.
- H(+) + N-acetylglucosamine--N-acetylmuramyl-(pentapeptide) pyrophosphoryl-decaprenol + UDP <-> N-acetylmuramoyl-pentapeptide-diphospho-decaprenol + UDP-N-acetyl-alpha-D-glucosamine(2-) in the intracellular. MNXR62270_i (EC 2.4.1.227), encoded by MetaCyc_GJU4_810_MONOMER.
- UDP-N-acetylmuramoyl-L-alanyl-D-glutamyl-6-carboxy-L-lysyl-D-alanyl-D-alanine + trans,octacis-decaprenyl phosphate <-> N-acetylmuramoyl-pentapeptide-diphospho-decaprenol + UMP(2-) in the intracellular. MNXR62269_i (EC 2.7.8.-), encoded by MetaCyc_GJU4_806_MONOMER.
- UMP(2-) + H2O <-> uridine + phosphate in the intracellular. RXN-14025, encoded by MetaCyc_GJU4_229_MONOMER.
- ditrans,octacis-undecaprenyl phosphate + UDP-N-acetylmuramoyl-L-alanyl-γ-D-glutamyl-L-lysyl-D-alanine <-> N-acetylmuramoyl-L-alanyl-γ-D-glutamyl-L-lysyl- D-alanyl-diphosphoundecaprenol + UMP(2-) in the intracellular. MNXR37391_i (EC 2.7.8.13), encoded by MetaCyc_GJU4_806_MONOMER.
- UDP-N-acetylmuramoyl-L-alanyl-gamma-D-glutamyl-L-lysyl-D-alanyl-D-alanine(3-) + ditrans,octacis-undecaprenyl phosphate <-> undecaprenyldiphosphonato-N-acetylmuramoyl-L-alanyl-D-gamma-glutamyl-L-lysyl-D-alanyl-D-alanine + UMP(2-) in the intracellular. MNXR36198_i (EC 2.7.8.13), encoded by MetaCyc_GJU4_806_MONOMER.
- H(+) + 2 H(+) + UMP(2-) + 2 phosphate <-> UTP (3-) + 2 H2O in the intracellular. MNXR14429_i (EC 3.1.3.2, 3.6.1.29, 3.6.1.5), no gene assigned.
- 4 H2O + 2 a peptidoglycan dimer (mycobacteria) <-> H(+) + a peptidoglycan with L,D cross-links (mycobacteria) + 4 D-alanine zwitterion + ω, mono-trans,octa-cis-decaprenyl diphosphate in the intracellular. MNXR21181_i, no gene assigned.
- D-alanine zwitterion + UDP-N-acetylmuramoyl-L-alanyl-D-glutamyl-meso-2,6-diaminoheptanedioate-D-alanine(4-) <-> UDP-N-acetylmuramoyl-L-alanyl-D-glutamyl-6-carboxy-L-lysyl-D-alanyl-D-alanine + H2O in the intracellular. UDP-N-acetylmuramoyl-L-alanyl-D-glutamyl-6-carboxy-L-lysyl-D-alanyl-D-alanine carboxypeptidase (EC 3.4.17.8), encoded by MetaCyc_GJU4_582_MONOMER. KEGG R08850.
- H(+) + a peptidoglycan with D,D cross-link (S. aureus) + 4 D-alanine zwitterion + Undecaprenyl diphosphate <-> 2 a peptidoglycan dimer (S. aureus) + 3 H2O in the intracellular. MNXR62278_i (EC 3.4.16.4), encoded by MetaCyc_GJU4_582_MONOMER.
- a peptidoglycan dimer (meso-diaminopimelate containing) + 2 H2O <-> a peptidoglycan with D,D cross-links (meso-diaminopimelate containing) + 2 D-alanine zwitterion + Undecaprenyl diphosphate in the intracellular. MNXR62348_i (EC 3.4.16.4), encoded by MetaCyc_GJU4_582_MONOMER.
- H(+) + a peptidoglycan with D,D cross-link (E. faecium) + 4 D-alanine zwitterion + Undecaprenyl diphosphate <-> 2 a peptidoglycan dimer (E. faeciums) + 3 H2O in the intracellular. MNXR62358_i (EC 3.4.16.4), encoded by MetaCyc_GJU4_582_MONOMER.
- D-alanine zwitterion + a N-acetylglucosamine--N-acetylmuramyl-(tetrapeptide) pyrophosphoryl-undecaprenol <-> a lipid II + H2O in the intracellular. MNXR19851_i (EC 3.4.16.4), encoded by MetaCyc_GJU4_582_MONOMER.
- D-alanine zwitterion + UDP-N-acetylmuramoyl-L-alanyl-γ-D-glutamyl-L-lysyl-D-alanine <-> UDP-N-acetylmuramoyl-L-alanyl-gamma-D-glutamyl-L-lysyl-D-alanyl-D-alanine(3-) + H2O in the intracellular. MNXR35070_i (EC 3.4.17.14), encoded by MetaCyc_GJU4_582_MONOMER.
- H(+) + UDP-N-acetylmuramoyl-L-alanyl-gamma-D-glutamyl-L-lysyl-D-alanyl-D-alanine(3-) + ADP + phosphate <-> ATP + D-alanyl-D-alanine + UDP-N-acetylmuramoyl-L-alanyl-D-gamma-glutamyl-L-lysine(3-) in the intracellular. MNXR26369_i (EC 6.3.2.10), encoded by MetaCyc_GJU4_805_MONOMER.
- undecaprenyldiphosphonato-N-acetyl-(N-acetylglucosaminyl)muramoyl-L-alanyl-gamma-D-glutamyl-L-lysyl-D-alanyl-D-alanine + peptidoglycan <-> peptidoglycan + Undecaprenyl diphosphate in the intracellular. MNXR61525_i (EC 2.4.1.129), no gene assigned.
- H2O + peptidoglycan <-> N-acetyl-D-glucosamine + a peptidoglycan with cleaved N-acetyl-glucosamine in the intracellular. MNXR61699_i (EC 3.2.1.17), encoded by MetaCyc_GJU4_808_MONOMER.
- H(+) + a peptidoglycan dimer (meso-diaminopimelate containing) + Undecaprenyl diphosphate <-> 2 N-acetylmuramoyl-L-alanyl-D-glutamyl-meso-2,6-diaminopimelyl-D-alanyl-D-alanine-diphosphoundecaprenyl-N-acetylglucosamine in the intracellular. MNXR63920_i (EC 2.4.1.129), encoded by MetaCyc_GJU4_284_MONOMER.
- CMP + H2O <-> cytidine + phosphate in the intracellular. RXN-14026, encoded by MetaCyc_GJU4_229_MONOMER.
- DNA combined with exogenous DNA to form a recombinational junction <-> resolution of recombinational junction formation of two intact strands in the intracellular. MNXR19655_i (EC 3.1.22.4), encoded by MetaCyc_GJU4_193_MONOMER.
- H2O + chitin <-> chitodextrin in the intracellular. MNXR61689_i (EC 3.2.1.14), encoded by MetaCyc_GJU4_131_MONOMER.
- H2O + chitodextrin <-> beta-D-GlcpNAc-(1->4)-beta-D-GlcpNAc-(1->4)-beta-D-GlcpNAc in the intracellular. MNXR62644_i (EC 3.2.1.14), encoded by MetaCyc_GJU4_131_MONOMER.
- H2O + chitodextrin <-> N,N'-diacetylchitobiose in the intracellular. MNXR62643_i (EC 3.2.1.14), encoded by MetaCyc_GJU4_131_MONOMER.
- H2O + chitin <-> N,N'-diacetylchitobiose in the intracellular. MNXR37580_i (EC 3.2.1.-), encoded by MetaCyc_GJU4_131_MONOMER.
- H2O + Asn-tRNA(Asn) <-> 2 H(+) + L-asparagine zwitterion + tRNA(Asn) in the intracellular. MNXR62606_i (EC 3.1.1.29), encoded by MetaCyc_GJU4_851_MONOMER.
- H2O + N-substituted aminoacyl-tRNA <-> an N-substituted amino acid + polynucleotide in the intracellular. MNXR61873_i (EC 3.1.1.29), encoded by MetaCyc_GJU4_851_MONOMER.
- single-stranded DNA <-> a short RNA Segment in the intracellular. MNXR63873_i (EC 2.7.7.-), encoded by MetaCyc_GJU4_843_MONOMER.
- a protein with correct disulfide bonds <-> a protein with incorrect disulfide bonds in the intracellular. MNXR20038_i (EC 5.3.4.1), encoded by MetaCyc_GJU4_829_MONOMER.
- H2O + adenosine 3',5'-bisphosphate <-> AMP + phosphate in the intracellular. Adenosine 3',5'-bisphosphate 3'-phosphohydrolase (EC 3.1.3.7), encoded by MetaCyc_GJU4_823_MONOMER. KEGG R00188.
- (6R)-5,10-methenyltetrahydrofolate + ADP + phosphate <-> (6S)-5-formyltetrahydrofolate(2-) + ATP in the intracellular. MNXR2316_i (EC 6.3.3.2), no gene assigned.
- a cis-Δ3-decenoyl-[acp] <-> a trans-Δ2-decenoyl-[acp] in the intracellular. MNXR20037_i (EC 5.3.3.14), no gene assigned.
- a pseudouridine2605 in 23S rRNA <-> a 23S rRNA uridine2605 in the intracellular. MNXR9199_i (EC 5.4.99.22), encoded by MetaCyc_GJU4_695_MONOMER or MetaCyc_GJU4_764_MONOMER.
- 2 H2O + CTP(3-) <-> H(+) + 2 H(+) + CMP + 2 phosphate in the intracellular. MNXR9881_i (EC 3.6.1.5), no gene assigned.
- ADP + single-stranded DNA + phosphate <-> a supercoiled duplex DNA + ATP in the intracellular. MNXR63871_i, encoded by MetaCyc_GJU4_528_MONOMER or MetaCyc_GJU4_586_MONOMER or MetaCyc_GJU4_749_MONOMER.
- a 3'-terminal unsaturated sugar + a 5'-phosphopolynucleotide <-> a DNA containing abasic site in the intracellular. MNXR20028_i (EC 4.2.99.18), encoded by MetaCyc_GJU4_737_MONOMER.
- ATP + double-stranded DNA <-> a negatively supercoiled DNA + ADP + phosphate in the intracellular. MNXR61838_i (EC 5.99.1.3), encoded by MetaCyc_GJU4_198_MONOMER or MetaCyc_GJU4_199_MONOMER or MetaCyc_GJU4_697_MONOMER or MetaCyc_GJU4_698_MONOMER.
- a negatively supercoiled DNA <-> a relaxed DNA in the intracellular. MNXR20040_i (EC 5.99.1.2), encoded by MetaCyc_GJU4_678_MONOMER.
- a tRNA pseudouridine32 <-> a tRNA uridine32 in the intracellular. MNXR9193_i (EC 5.4.99.28), encoded by MetaCyc_GJU4_695_MONOMER.
- a 23S rRNA pseudouridine2457 <-> a 23S rRNA uridine2457 in the intracellular. MNXR9197_i (EC 5.4.99.20), encoded by MetaCyc_GJU4_695_MONOMER.
- a 23S rRNA pseudouridine955/2504/2580 <-> a 23S rRNA uridine955/2504/2580 in the intracellular. MNXR21745_i (EC 5.4.99.24), encoded by MetaCyc_GJU4_695_MONOMER.
- a 23S rRNA pseudouridine2604 <-> a uridine2604 in 23S rRNA in the intracellular. MNXR9198_i (EC 5.4.99.21), encoded by MetaCyc_GJU4_695_MONOMER.
- a 23S rRNA pseudouridine1911/1915/1917 <-> a 23S rRNA uridine1911/1915/1917 in the intracellular. MNXR21744_i (EC 5.4.99.23), encoded by MetaCyc_GJU4_695_MONOMER.
- double-stranded DNA <-> a 5'-phosphooligonucleotide in the intracellular. MNXR63859_i (EC 3.1.11.5), encoded by MetaCyc_GJU4_34_MONOMER or MetaCyc_GJU4_674_MONOMER or MetaCyc_GJU4_675_MONOMER or MetaCyc_GJU4_687_MONOMER.
- an AP(apurinic or apyrimidinic) site created by glycosylic bond cleavage <-> AP site removed from DNA in the intracellular. MNXR19648_i (EC 3.1.21.2), encoded by MetaCyc_GJU4_658_MONOMER.
- glycolaldehyde + 2-amino-6-(hydroxymethyl)-7,8-dihydropteridin-4-ol <-> 7,8-dihydromonapterin in the intracellular. MNXR62226_i (EC 4.1.2.25), encoded by MetaCyc_GJU4_647_MONOMER.
- 2 H2O + 2 a phenoxyl radical of a phenolic donor <-> a phenolic donor + hydrogen peroxide in the intracellular. MNXR20621_i (EC 1.11.1.7), encoded by MetaCyc_GJU4_634_MONOMER.
- peptidylproline (ω = 180) <-> peptidylproline (ω = 0) in the intracellular. MNXR49336_i (EC 5.2.1.8), encoded by MetaCyc_GJU4_572_MONOMER.
- (6S)-5,6,7,8-tetrahydrofolate + N-formylmethionyl-tRNA(fMet) <-> 10-formyltetrahydrofolate(2-) + L-methionyl-tRNA(fMet) in the intracellular. MNXR62026_i (EC 2.1.2.9), encoded by MetaCyc_GJU4_561_MONOMER.
- sn-glycerol 1-phosphate(2-) + a diacylglycerol prolipoprotein <-> a prolipoprotein + sn-glycerol 3-phosphate(2-) in the intracellular. MNXR63856_i, encoded by MetaCyc_GJU4_266_MONOMER.
- hexadecanedioyl-CoA: C37H60N7O19P3S + sn-glycerol 3-phosphate(2-) <-> CoA + 1-C16:0-DCA-2-LPA: C19H35O9P in the intracellular. RXN-13805, encoded by MetaCyc_GJU4_858_MONOMER.
- thioredoxin + ribonucleoside diphosphate <-> thioredoxin disulfide + H2O + 2'-deoxyribonucleoside diphosphate in the intracellular. 2'-Deoxyribonucleoside diphosphate:oxidized-thioredoxin 2'-oxidoreductase (EC 1.17.4.1), encoded by MetaCyc_GJU4_880_MONOMER or MetaCyc_GJU4_881_MONOMER. KEGG R04294.
- thioredoxin <-> thioredoxin disulfide + 2 e(-) in the intracellular. MNXR64198_i, no gene assigned.
- thioredoxin + alkyl hydroperoxide <-> thioredoxin disulfide + H2O + a primary alcohol in the intracellular. MNXR63926_i (EC 1.11.1.15), encoded by MetaCyc_GJU4_634_MONOMER.
- [protein]-disulfide + H2O + a primary alcohol <-> alkyl hydroperoxide + 2 peptidyl-cysteine in the intracellular. MNXR61450_i (EC 1.11.1.15), encoded by MetaCyc_GJU4_634_MONOMER.
- thioredoxin + hydrogen peroxide <-> thioredoxin disulfide + 2 H2O in the intracellular. MNXR5040_i (EC 1.11.1.16), encoded by MetaCyc_GJU4_634_MONOMER.
- a (R)-3-hydroxycerotoyl-[acp] <-> a trans-hexacos-2-enoyl-[acp] + H2O in the intracellular. MNXR20822_i (EC 2.3.1.-), no gene assigned.
- a (R)-3-hydroxylignoceroyl-[acp] <-> a trans-tetracos-2-enoyl-[acp] + H2O in the intracellular. MNXR24544_i (EC 2.3.1.-), no gene assigned.
- a (R)-3-hydroxyarachidoyl-[acp] <-> a trans-eicos-2-enoyl-[acp] + H2O in the intracellular. MNXR24494_i (EC 2.3.1.-), no gene assigned.
- glycine + L-tyrosine zwitterion + L-aspartate(1-) + L-lysinium(1+) + L-threonine zwitterion + L-isoleucine zwitterion + L-leucine zwitterion + L-valine zwitterion + L-argininium(1+) + L-asparagine zwitterion + glutamate(1-) + L-glutamine zwitterion + L-proline + L-histidine zwitterion + L-alanine zwitterion + L-serine + L-cysteine zwitterion + L-methionine zwitterion + L-phenylalanine + L-tryptophan zwitterion + AMP + GMP(3-) + CMP + UMP(2-) + dAMP + dGMP(2-) + dCMP(2-) + dTMP + glycogen + ATP -> ADP + phosphate + biomass in the biomass. BIOMASS_REACTION, no gene assigned.
- polypeptide <-> 2 polypeptide in the intracellular. MNXR19827_i (EC 3.4.11.-, 3.4.11.2, 3.4.21.-), encoded by MetaCyc_GJU4_876_MONOMER.
- a glucosylated glycogenin + UDP <-> a glucosylated glycogenin + UDP-D-glucose(2-) in the intracellular. MNXR63367_i (EC 2.4.1.11), encoded by MetaCyc_GJU4_848_MONOMER.
- H2O + a phosphoprotein <-> protein polypeptide chain + phosphate in the intracellular. Phosphoprotein phosphohydrolase (EC 3.1.3.16), encoded by MetaCyc_GJU4_273_MONOMER. KEGG R00164.
- ATP + protein polypeptide chain <-> a phosphoprotein + ADP in the intracellular. ATP:protein phosphotransferase (EC 2.7.1.13, 2.7.11.1, 2.7.11.10, 2.7.11.11, 2.7.11.12, 2.7.11.13, 2.7.11.17, 2.7.11.21, 2.7.11.22, 2.7.11.24, 2.7.11.25, 2.7.11.30, 2.7.11.8, 2.7.11.9, 2.7.12.1, 2.7.12.2), encoded by MetaCyc_GJU4_150_MONOMER or MetaCyc_GJU4_315_MONOMER or MetaCyc_GJU4_710_MONOMER. KEGG R00162.